Glycine, serine and threonine metabolism in an organism or community that the file does not name
Subsystem of S92_minglc_871_04-11-2021 (andreas-wagner-uzh/community-assembly-2022), a genome-scale metabolic model of an organism or community that the file does not name. It holds 10 reactions.
The model file names no subsystems; reactions are grouped by the subsystem or pathway that their identifiers have in BiGG, VMH, KEGG or MetaCyc, so a group may be only a fragment of its pathway.

1. S-Adenosyl-L-methionine:glycine methyltransferase (R00367)
   S-Adenosyl-L-methionine + Glycine <=> S-Adenosyl-homocysteine + sarcs  (cytosol)

2. L-Serine hydro-lyase (adding indoleglycerol-phosphate) (R02722)
   L-Serine + 3ig3p => H2O + L-Tryptophan + Glyceraldehyde3-phosphate  (cytosol)

3. Succinyl-CoA:glycine C-succinyl-transferase(decarboxylating) (R00830)
   Glycine + Succinyl-CoA => CoA + CO2 + 5aop  (cytosol)

4. Glycine:2-oxoglutarate aminotransferase (R00372)
   2-Oxoglutarate + Glycine <=> L-Glutamate + glx  (cytosol)

5. L-Arginine:glycine amidinotransferase (R00565)
   Glycine + L-Arginine => Ornithine + Glycocyamine  (cytosol)

6. rxn12191 (R08558)
   NADP + chol => NADPH + H+ + betald  (cytosol)

7. L-2-Amino-3-hydroxypropionic acid racemase (R00589)
   L-Serine <=> ser-D  (cytosol)

8. D-serine ammonia-lyase (R00221)
   ser-D <=> NH3 + Pyruvate  (cytosol)

9. CYSTATHIONINE-BETA-SYNTHASE-RXN (R01290)
   L-Serine + Homocysteine => H2O + (2R)-2-azaniumyl-4-{[(2R)-2-azaniumyl-2-carboxylatoethyl]sulfanyl}butanoate  (cytosol)

10. L-Cystathionine Lysteine-lyase (deaminating) (R01001)
   H2O + (2R)-2-azaniumyl-4-{[(2R)-2-azaniumyl-2-carboxylatoethyl]sulfanyl}butanoate => NH3 + L-Cysteine + 2-Oxobutyrate  (cytosol)